bin94.mdl (vicru93/Community-scale-metabolic-modelling-in-AD): Transport, Outer Membrane Porin
Organism: an organism or community that the file does not name
9 reactions and 6 genes.
The model file names no subsystems; reactions are grouped by the subsystem or pathway that their identifiers have in BiGG, VMH, KEGG or MetaCyc, so a group may be only a fragment of its pathway.

- Fe2+ [cytosol] ⇌ Fe2+ [extracellular space]. iron (II) transport via diffusion (extracellular to periplasm), encoded by bin94.fa_assembly.RAST.CDS.1174_mRNA and bin94.fa_assembly.RAST.CDS.867 and bin94.fa_assembly.RAST.CDS.1174 and bin94.fa_assembly.RAST.CDS.1173_mRNA and bin94.fa_assembly.RAST.CDS.1173 and bin94.fa_assembly.RAST.CDS.867_mRNA.
- H2O [extracellular space] ⇌ H2O [cytosol]. H2Ot5, no gene assigned.
- O2 [extracellular space] → O2 [cytosol]. O2 transport via diffusion, no gene assigned.
- Ethanol [cytosol] ⇌ Ethanol [extracellular space]. ethanol transport via diffusion (extracellular to periplasm), no gene assigned.
- Methyl sulfide [cytosol] ⇌ Methyl sulfide [extracellular space]. Dimethyl sulfide transport via diffusion (extracellular to periplasm), no gene assigned.
- H2S [cytosol] ⇌ H2S [extracellular space]. h2s transport (periplasm), no gene assigned.
- Sulfite [cytosol] ⇌ Sulfite [extracellular space]. sulfite transport via diffusion (extracellular to periplasm), no gene assigned.
- H2S2O3 [cytosol] ⇌ H2S2O3 [extracellular space]. thiosulfate transport via diffusion (extracellular to periplasm), no gene assigned.
- Cl- [extracellular space] → Cl- [cytosol]. chloride (Cl-1) transport via diffusion (extracellular to periplasm), no gene assigned.